Pathway: Biosynthesis of secondary metabolites - Bacillus subtilis subsp. subtilis JH642 (part 3 of 3)
KEGG pathway bsul01110
Organism: Bacillus subtilis subsp. subtilis JH642 (Prokaryotes > Bacteria > Bacilli > Bacillus)
Derived from the reference map by orthology, which does not show that the pathway is active here.

[Further reactions]
  1,2-Diacyl-sn-glycerol <=> Phosphatidate. ATP + 1,2-Diacyl-sn-glycerol <=> ADP + Phosphatidate (R02240, EC 2.7.1.107). Catalysed by diacylglycerol kinase (ATP): dagK (BSUA_00743).
  ADP <=> ATP. ATP + NDP <=> ADP + Nucleoside triphosphate (R00331, EC 2.7.4.6). Catalysed by nucleoside-diphosphate kinase: ndk (BSUA_02440).
  L-Ornithine <=> L-Glutamate 5-semialdehyde. L-Ornithine + 2-Oxoglutarate <=> L-Glutamate 5-semialdehyde + L-Glutamate (R00667, EC 2.6.1.13). Catalysed by ornithine--oxo-acid transaminase: rocD (BSUA_04281).
  L-Glutamate 5-semialdehyde <=> L-Glutamyl 5-phosphate. L-Glutamate 5-semialdehyde + Orthophosphate + NADP+ <=> L-Glutamyl 5-phosphate + NADPH + H+ (R03313, EC 1.2.1.41). Catalysed by glutamate-5-semialdehyde dehydrogenase: proA (BSUA_01430).
  N-Acetyl-L-glutamate 5-semialdehyde <=> N-Acetyl-L-glutamate 5-phosphate. N-Acetyl-L-glutamate 5-semialdehyde + Orthophosphate + NADP+ <=> N-Acetyl-L-glutamate 5-phosphate + NADPH + H+ (R03443, EC 1.2.1.38). Catalysed by N-acetyl-gamma-glutamyl-phosphate reductase: argC (BSUA_01218).
  S-Adenosylmethioninamine + Putrescine <=> Spermidine. S-Adenosylmethioninamine + Putrescine <=> 5'-Methylthioadenosine + Spermidine (R01920, EC 2.5.1.16). Catalysed by spermidine synthase: speE (BSUA_03985).
  sn-Glycerol 3-phosphate <=> Glycerone phosphate. sn-Glycerol 3-phosphate + NAD+ <=> Glycerone phosphate + NADH + H+ (R00842, EC 1.1.1.94). Catalysed by glycerol-3-phosphate dehydrogenase (NAD(P)+): gpsA (BSUA_02450).
  sn-Glycerol 3-phosphate <=> Glycerone phosphate. sn-Glycerol 3-phosphate + NADP+ <=> Glycerone phosphate + NADPH + H+ (R00844, EC 1.1.1.94). Catalysed by glycerol-3-phosphate dehydrogenase (NAD(P)+): gpsA.
  sn-Glycerol 3-phosphate <=> Glycerone phosphate. sn-Glycerol 3-phosphate + FAD <=> Glycerone phosphate + FADH2 (R00848, EC 1.1.5.3). Catalysed by glycerol-3-phosphate dehydrogenase: glpD (BSUA_01025).
  sn-Glycerol 3-phosphate <=> 1-Acyl-sn-glycerol 3-phosphate. Acyl phosphate + sn-Glycerol 3-phosphate <=> 1-Acyl-sn-glycerol 3-phosphate + Orthophosphate (R12241, EC 2.3.1.275). Catalysed by acyl phosphate:glycerol-3-phosphate acyltransferase: plsY (BSUA_01944).
  D-Ribulose 5-phosphate <=> D-Xylulose 5-phosphate (R01529, EC 5.1.3.1). Catalysed by ribulose-phosphate 3-epimerase: rpe (BSUA_01710).
  2-Polyprenyl-6-methoxy-1,4-benzoquinone <=> 2-Polyprenyl-3-methyl-6-methoxy-1,4-benzoquinone. 2-Polyprenyl-6-methoxy-1,4-benzoquinone + S-Adenosyl-L-methionine <=> 2-Polyprenyl-3-methyl-6-methoxy-1,4-benzoquinone + S-Adenosyl-L-homocysteine (R08774). Catalysed by demethylmenaquinone methyltransferase / 2-methoxy-6-polyprenyl-1,4-benzoquinol methylase: menH.
  D-Fructose 6-phosphate <=> D-Fructose 1,6-bisphosphate. ATP + D-Fructose 6-phosphate <=> ADP + D-Fructose 1,6-bisphosphate (R00756, EC 2.7.1.11). Catalysed by 6-phosphofructokinase 1: pfkA (BSUA_03107).
  D-Fructose 1,6-bisphosphate <=> Glycerone phosphate + D-Glyceraldehyde 3-phosphate (R01068, EC 4.1.2.13). Catalysed by fructose-bisphosphate aldolase, class II: fbaA (BSUA_03947).
  D-Glyceraldehyde 3-phosphate <=> Glycerone phosphate (R01015, EC 5.3.1.1). Catalysed by triosephosphate isomerase (TIM): tpiA (BSUA_03620).
  D-Glyceraldehyde 3-phosphate <=> 3-Phospho-D-glyceroyl phosphate. D-Glyceraldehyde 3-phosphate + Orthophosphate + NAD+ <=> 3-Phospho-D-glyceroyl phosphate + NADH + H+ (R01061, EC 1.2.1.12, 1.2.1.59). Catalysed by glyceraldehyde 3-phosphate dehydrogenase (phosphorylating): gapA (BSUA_03622); glyceraldehyde-3-phosphate dehydrogenase (NAD(P)+) (phosphorylating): gapB (BSUA_03090).
  D-Glyceraldehyde 3-phosphate <=> 3-Phospho-D-glyceroyl phosphate. D-Glyceraldehyde 3-phosphate + Orthophosphate + NADP+ <=> 3-Phospho-D-glyceroyl phosphate + NADPH + H+ (R01063, EC 1.2.1.59). Catalysed by glyceraldehyde-3-phosphate dehydrogenase (NAD(P)+) (phosphorylating): gapB.
  D-Glyceraldehyde 3-phosphate + D-Fructose 6-phosphate <=> D-Erythrose 4-phosphate + D-Xylulose 5-phosphate. D-Fructose 6-phosphate + D-Glyceraldehyde 3-phosphate <=> D-Erythrose 4-phosphate + D-Xylulose 5-phosphate (R01067, EC 2.2.1.1). Catalysed by transketolase: tkt (BSUA_01925).
  D-Glyceraldehyde 3-phosphate + Sedoheptulose 7-phosphate <=> D-Xylulose 5-phosphate + D-Ribose 5-phosphate. Sedoheptulose 7-phosphate + D-Glyceraldehyde 3-phosphate <=> D-Ribose 5-phosphate + D-Xylulose 5-phosphate (R01641, EC 2.2.1.1). Catalysed by transketolase: tkt.
  D-Ribose 5-phosphate <=> 5-Phospho-alpha-D-ribose 1-diphosphate. ATP + D-Ribose 5-phosphate <=> AMP + 5-Phospho-alpha-D-ribose 1-diphosphate (R01049, EC 2.7.6.1). Catalysed by ribose-phosphate pyrophosphokinase: prs (BSUA_00062).
  D-Ribose 5-phosphate <=> D-Ribulose 5-phosphate (R01056, EC 5.3.1.6). Catalysed by ribose 5-phosphate isomerase B: ywlF (BSUA_03927).
  D-Glyceraldehyde 3-phosphate + Sedoheptulose 7-phosphate <=> D-Erythrose 4-phosphate + D-Fructose 6-phosphate. Sedoheptulose 7-phosphate + D-Glyceraldehyde 3-phosphate <=> D-Erythrose 4-phosphate + D-Fructose 6-phosphate (R08575, EC 2.2.1.2). Catalysed by transaldolase: tal (BSUA_03946).
  D-Fructose 6-phosphate <=> D-Fructose 1,6-bisphosphate. D-Fructose 1,6-bisphosphate + H2O <=> D-Fructose 6-phosphate + Orthophosphate (R00762, EC 3.1.3.11). Catalysed by fructose-1,6-bisphosphatase II: glpX (BSUA_03944); fructose-1,6-bisphosphatase III: fbp (BSUA_04264).
  2-Oxoadipate <=> Glutaryl-CoA. 2-Oxoadipate + CoA + NAD+ <=> Glutaryl-CoA + CO2 + NADH + H+ (R01933, EC 1.2.1.-). Catalysed by dihydrolipoyl dehydrogenase: acoL, pdhD, lpdV; 2-oxoglutarate dehydrogenase E2 component (dihydrolipoamide succinyltransferase): odhB.
  Deacetylcephalosporin C <=> Cephalosporin C. Cephalosporin C + H2O <=> Deacetylcephalosporin C + Acetate (R03062, EC 3.1.1.41). Catalysed by cephalosporin-C deacetylase: cah (BSUA_00367).
  Indole <=> L-Tryptophan. L-Serine + Indole <=> L-Tryptophan + H2O (R00674, EC 4.2.1.20). Catalysed by tryptophan synthase alpha chain: trpA; tryptophan synthase beta chain: trpB.
  S-Adenosyl-L-methionine <=> S-Adenosylmethioninamine. S-Adenosyl-L-methionine + H+ <=> S-Adenosylmethioninamine + CO2 (R00178, EC 4.1.1.50). Catalysed by S-adenosylmethionine decarboxylase: speD (BSUA_03089).
  2,3,4,5-Tetrahydrodipicolinate <=> N-Acetyl-L-2-amino-6-oxopimelate. 2,3,4,5-Tetrahydrodipicolinate + Acetyl-CoA + H2O <=> N-Acetyl-L-2-amino-6-oxopimelate + CoA (R04364, EC 2.3.1.89). Catalysed by tetrahydrodipicolinate N-acetyltransferase: dapH (BSUA_01545).
  L-Arginine <=> Urea + L-Ornithine. L-Arginine + H2O <=> L-Ornithine + Urea (R00551, EC 3.5.3.1). Catalysed by arginase: argI (BSUA_04279).
  L-Arginine <=> Agmatine. L-Arginine <=> Agmatine + CO2 (R00566, EC 4.1.1.19). Catalysed by arginine decarboxylase: speA (BSUA_01592).
  Agmatine <=> Putrescine. Agmatine + H2O <=> Putrescine + Urea (R01157, EC 3.5.3.11). Catalysed by agmatinase: speB (BSUA_03984).
  Propanoyl-CoA <=> (S)-Methylmalonyl-CoA. ATP + Propanoyl-CoA + HCO3- <=> ADP + Orthophosphate + (S)-Methylmalonyl-CoA (R01859, EC 6.4.1.3). Catalysed by propionyl-CoA carboxylase beta subunit: yqjD (BSUA_02565).
  Prephenate <=> 3-(4-Hydroxyphenyl)pyruvate. Prephenate + NAD+ <=> 3-(4-Hydroxyphenyl)pyruvate + CO2 + NADH + H+ (R01728, EC 1.3.1.12). Catalysed by prephenate dehydrogenase: tyrA (BSUA_02428).
  Isocitrate <=> Oxalosuccinate. Isocitrate + NADP+ <=> Oxalosuccinate + NADPH + H+ (R01899, EC 1.1.1.42). Catalysed by isocitrate dehydrogenase: icd (BSUA_03101).
  Oxalosuccinate <=> 2-Oxoglutarate. Oxalosuccinate <=> 2-Oxoglutarate + CO2 (R00268, EC 1.1.1.42). Catalysed by isocitrate dehydrogenase: icd.
  (S)-Malate <=> Fumarate. (S)-Malate <=> Fumarate + H2O (R01082, EC 4.2.1.2). Catalysed by fumarate hydratase, class II: fumC (BSUA_03528).
  D-Glucose 1-phosphate <=> alpha-D-Glucose 6-phosphate (R00959, EC 5.4.2.2). Catalysed by phosphoglucomutase: pgcA (BSUA_01026).
  alpha-D-Glucose 6-phosphate <=> beta-D-Glucose 6-phosphate (R02739, EC 5.3.1.9). Catalysed by glucose-6-phosphate isomerase: pgi (BSUA_03353).
  beta-D-Glucose 6-phosphate <=> D-Glucono-1,5-lactone 6-phosphate. beta-D-Glucose 6-phosphate + NADP+ <=> D-Glucono-1,5-lactone 6-phosphate + NADPH + H+ (R02736, EC 1.1.1.363, 1.1.1.49). Catalysed by glucose-6-phosphate 1-dehydrogenase: zwf (BSUA_02558).
  D-Glucono-1,5-lactone 6-phosphate <=> 6-Phospho-D-gluconate. D-Glucono-1,5-lactone 6-phosphate + H2O <=> 6-Phospho-D-gluconate (R02035, EC 3.1.1.31). Catalysed by 6-phosphogluconolactonase: ykgB (BSUA_01418).
  6-Phospho-D-gluconate <=> D-Ribulose 5-phosphate. 6-Phospho-D-gluconate + NADP+ <=> D-Ribulose 5-phosphate + CO2 + NADPH + H+ (R01528, EC 1.1.1.44). Catalysed by 6-phosphogluconate dehydrogenase: gndA (BSUA_02559), yqeC (BSUA_02751), gntZ (BSUA_04251).
  6-Phospho-D-gluconate <=> D-Ribulose 5-phosphate. 6-Phospho-D-gluconate + NAD+ <=> D-Ribulose 5-phosphate + CO2 + NADH + H+ (R10221, EC 1.1.1.343). Catalysed by 6-phosphogluconate dehydrogenase: gndA, yqeC, gntZ.
  beta-D-Glucose 6-phosphate <=> D-Glucono-1,5-lactone 6-phosphate. beta-D-Glucose 6-phosphate + NAD+ <=> D-Glucono-1,5-lactone 6-phosphate + NADH + H+ (R10907, EC 1.1.1.363). Catalysed by glucose-6-phosphate 1-dehydrogenase: zwf.
  alpha-D-Glucose 6-phosphate <=> beta-D-Fructose 6-phosphate (R02740, EC 5.3.1.9). Catalysed by glucose-6-phosphate isomerase: pgi.
  alpha-D-Glucose 6-phosphate <=> D-Fructose 6-phosphate (R13199, EC 5.3.1.9). Catalysed by glucose-6-phosphate isomerase: pgi.
  D-Glucose 1-phosphate <=> D-Glucose 6-phosphate (R08639, EC 5.4.2.2). Catalysed by phosphoglucomutase: pgcA.
  D-Glucose 6-phosphate <=> D-Glucose. ATP + D-Glucose <=> ADP + D-Glucose 6-phosphate (R00299, EC 2.7.1.2). Catalysed by glucokinase: glcK (BSUA_02662).
  D-Gluconic acid <=> 6-Phospho-D-gluconate. ATP + D-Gluconic acid <=> ADP + 6-Phospho-D-gluconate (R01737, EC 2.7.1.12). Catalysed by gluconokinase: gntK (BSUA_04249).
  D-Glucose 6-phosphate <=> D-Fructose 6-phosphate (R00771, EC 5.3.1.9). Catalysed by glucose-6-phosphate isomerase: pgi.
  1D-myo-Inositol 3-phosphate <=> myo-Inositol. 1D-myo-Inositol 3-phosphate + H2O <=> myo-Inositol + Orthophosphate (R01187, EC 3.1.3.25). Catalysed by myo-inositol-1(or 4)-monophosphatase: suhB (BSUA_01596).
  myo-Inositol <=> 2,4,6/3,5-Pentahydroxycyclohexanone. myo-Inositol + NAD+ <=> 2,4,6/3,5-Pentahydroxycyclohexanone + NADH + H+ (R01183, EC 1.1.1.18). Catalysed by myo-inositol 2-dehydrogenase / D-chiro-inositol 1-dehydrogenase: yrbE (BSUA_02962), iolG (BSUA_04212).
  Starch <=> D-Glucose 1-phosphate. Starch + Orthophosphate <=> Amylose + D-Glucose 1-phosphate (R02111, EC 2.4.1.1). Catalysed by glycogen phosphorylase: glgP (BSUA_03284); pullulanase: amyX (BSUA_03184).
  Starch <=> Maltose + Dextrin. Starch <=> Dextrin + Maltose (R02112, EC 3.2.1.1, 3.2.1.133). Catalysed by alpha-amylase: amyE (BSUA_00353); cyclomaltodextrinase / maltogenic alpha-amylase / neopullulanase: mdxD (BSUA_03691).
  Maltodextrin <=> Maltose. Maltodextrin + H2O <=> Maltose (R11262, EC 3.2.1.1, 3.2.1.133). Catalysed by alpha-amylase: amyE; cyclomaltodextrinase / maltogenic alpha-amylase / neopullulanase: mdxD.
  L-Homoserine <=> O-Succinyl-L-homoserine. Succinyl-CoA + L-Homoserine <=> CoA + O-Succinyl-L-homoserine (R01777, EC 2.3.1.46). Catalysed by homoserine O-succinyltransferase/O-acetyltransferase: metA (BSUA_02356).
  O-Succinyl-L-homoserine <=> Succinate + L-Cystathionine. O-Succinyl-L-homoserine + L-Cysteine <=> L-Cystathionine + Succinate (R03260, EC 2.5.1.48). Catalysed by cystathionine gamma-synthase: metI (BSUA_01290).
  Succinate <=> Succinyl-CoA. ATP + Succinate + CoA <=> ADP + Orthophosphate + Succinyl-CoA (R00405, EC 6.2.1.5). Catalysed by succinyl-CoA synthetase alpha subunit: sucD (BSUA_01741); succinyl-CoA synthetase beta subunit: sucC (BSUA_01740).
  Succinate <=> Fumarate. Quinone + Succinate <=> Hydroquinone + Fumarate (R02164, EC 1.3.5.1). Catalysed by succinate dehydrogenase flavoprotein subunit: sdhA (BSUA_03032); succinate dehydrogenase iron-sulfur subunit: sdhB (BSUA_03031); succinate dehydrogenase cytochrome b subunit: sdhC (BSUA_03033).
  L-Threonine <=> 2-Oxobutanoate. L-Threonine <=> 2-Oxobutanoate + Ammonia (R00996, EC 4.3.1.19). Catalysed by threonine dehydratase: ilvA.
  Penicillin <=> 6-Aminopenicillanate. Penicillin + H2O <=> Carboxylate + 6-Aminopenicillanate (R02170, EC 3.5.1.11). Catalysed by penicillin V amidase: yxeI (BSUA_04196).
  Penicillin <=> Penicilloic acid. Penicillin + H2O <=> Penicilloic acid (R06363, EC 3.5.2.6). Catalysed by beta-lactamase class A: penP (BSUA_02022).
  Fe-coproporphyrin III <=> Coproporphyrin III. Fe-coproporphyrin III + 2 H+ <=> Coproporphyrin III + Fe2+ (R11329, EC 4.99.1.9). Catalysed by protoporphyrin/coproporphyrin ferrochelatase: hemH.
  Aminofructose 6-phosphate <=> Iminoerythrose 4-phosphate. Aminofructose 6-phosphate + D-Ribose 5-phosphate <=> Iminoerythrose 4-phosphate + Sedoheptulose 7-phosphate (R06590, EC 2.2.1.1). Catalysed by transketolase: tkt.
  AMP <=> ADP. ATP + AMP <=> 2 ADP (R00127, EC 2.7.4.3). Catalysed by adenylate kinase: adk (BSUA_00165).
  IMP <=> 1-(5'-Phosphoribosyl)-5-formamido-4-imidazolecarboxamide. IMP + H2O <=> 1-(5'-Phosphoribosyl)-5-formamido-4-imidazolecarboxamide (R01127, EC 3.5.4.10). Catalysed by phosphoribosylaminoimidazolecarboxamide formyltransferase / IMP cyclohydrolase: purH (BSUA_00721).
  IMP <=> Xanthosine 5'-phosphate. IMP + NAD+ + H2O <=> Xanthosine 5'-phosphate + NADH + H+ (R01130, EC 1.1.1.205). Catalysed by IMP dehydrogenase: guaB (BSUA_00014).
  Xanthosine 5'-phosphate <=> Xanthine. Xanthosine 5'-phosphate + Diphosphate <=> Xanthine + 5-Phospho-alpha-D-ribose 1-diphosphate (R02142, EC 2.4.2.22, 2.4.2.8). Catalysed by hypoxanthine phosphoribosyltransferase: hprT (BSUA_00081); xanthine phosphoribosyltransferase: xpt (BSUA_02373).
  Xanthosine 5'-phosphate <=> Xanthosine. Xanthosine 5'-phosphate + H2O <=> Xanthosine + Orthophosphate (R02719, EC 3.1.3.5). Catalysed by 5'-nucleotidase: yunD (BSUA_03455); 2',3'-cyclic-nucleotide 2'-phosphodiesterase / 3'-nucleotidase / 5'-nucleotidase: yfkN (BSUA_00858).
  Xanthosine <=> Xanthine. Xanthosine + Orthophosphate <=> Xanthine + alpha-D-Ribose 1-phosphate (R02297, EC 2.4.2.1). Catalysed by purine-nucleoside phosphorylase: pupG (BSUA_02520); purine-nucleoside phosphorylase: deoD (BSUA_02112).
  L-Asparagine <=> L-Aspartate. L-Asparagine + H2O <=> L-Aspartate + Ammonia (R00485, EC 3.5.1.1). Catalysed by L-asparaginase: ansZ (BSUA_00318), ansA (BSUA_02530).
  Sulfate <=> Adenylyl sulfate. ATP + Sulfate <=> Diphosphate + Adenylyl sulfate (R00529, EC 2.7.7.4). Catalysed by sulfate adenylyltransferase: yitA (BSUA_01189), sat (BSUA_01690).
  L-Asparagine <=> L-Aspartate. ATP + L-Aspartate + L-Glutamine + H2O <=> AMP + Diphosphate + L-Asparagine + L-Glutamate (R00578, EC 6.3.5.4). Catalysed by asparagine synthase (glutamine-hydrolysing): asnO (BSUA_01176), asnB (BSUA_03244), asnH (BSUA_04234).
  N-Acetylornithine <=> L-Ornithine. N-Acetylornithine + H2O <=> Acetate + L-Ornithine (R00669, EC 3.5.1.16). Catalysed by acetylornithine deacetylase: yodQ (BSUA_02123).
  (S)-Lactate <=> Pyruvate. (S)-Lactate + NAD+ <=> Pyruvate + NADH + H+ (R00703, EC 1.1.1.27). Catalysed by L-lactate dehydrogenase: ldh (BSUA_00354).
  Ethanol <=> Acetaldehyde. Ethanol + NADP+ <=> Acetaldehyde + NADPH + H+ (R00746, EC 1.1.1.2). Catalysed by alcohol dehydrogenase (NADP+): adhA (BSUA_02883).
  Ethanol <=> Acetaldehyde. Ethanol + NAD+ <=> Acetaldehyde + NADH + H+ (R00754, EC 1.1.1.1). Catalysed by S-(hydroxymethyl)glutathione dehydrogenase / alcohol dehydrogenase: adhB (BSUA_02878).
  5-Phosphoribosylamine <=> 5-Phospho-alpha-D-ribose 1-diphosphate. 5-Phosphoribosylamine + Diphosphate + L-Glutamate <=> L-Glutamine + 5-Phospho-alpha-D-ribose 1-diphosphate + H2O (R01072, EC 2.4.2.14). Catalysed by amidophosphoribosyltransferase: purF (BSUA_00718).
  L-Leucine <=> 4-Methyl-2-oxopentanoate. L-Leucine + H2O + NAD+ <=> 4-Methyl-2-oxopentanoate + Ammonia + NADH + H+ (R01088, EC 1.4.1.9). Catalysed by leucine dehydrogenase: bcd.
  L-Leucine <=> 4-Methyl-2-oxopentanoate. L-Leucine + 2-Oxoglutarate <=> 4-Methyl-2-oxopentanoate + L-Glutamate (R01090, EC 2.6.1.42). Catalysed by branched-chain amino acid aminotransferase: ilvE, ilvK.
  Butanoyl-CoA <=> Crotonoyl-CoA. Butanoyl-CoA + FAD <=> FADH2 + Crotonoyl-CoA (R01175, EC 1.3.8.1). Catalysed by butyryl-CoA dehydrogenase: acdA (BSUA_03952).
  alpha-D-Glucose <=> beta-D-Glucose (R01602, EC 5.1.3.3). Catalysed by aldose 1-epimerase: galM (BSUA_01974).
  beta-D-Glucose <=> beta-D-Glucose 6-phosphate. ATP + beta-D-Glucose <=> ADP + beta-D-Glucose 6-phosphate (R01600, EC 2.7.1.2). Catalysed by glucokinase: glcK.
  Apo-[acyl-carrier protein] <=> Acyl-carrier protein. CoA + Apo-[acyl-carrier protein] <=> Adenosine 3',5'-bisphosphate + Acyl-carrier protein (R01625, EC 2.7.8.7). Catalysed by holo-[acyl-carrier protein] synthase: acpS (BSUA_00505).
  alpha-D-Glucose <=> alpha-D-Glucose 6-phosphate. ATP + alpha-D-Glucose <=> ADP + alpha-D-Glucose 6-phosphate (R01786, EC 2.7.1.2). Catalysed by glucokinase: glcK.
  N-Acetylornithine <=> N-Acetyl-L-glutamate 5-semialdehyde. N-Acetylornithine + 2-Oxoglutarate <=> N-Acetyl-L-glutamate 5-semialdehyde + L-Glutamate (R02283, EC 2.6.1.11). Catalysed by acetylornithine/N-succinyldiaminopimelate aminotransferase: argD (BSUA_01221).
  N6-Acetyl-LL-2,6-diaminoheptanedioate <=> LL-2,6-Diaminoheptanedioate. N6-Acetyl-LL-2,6-diaminoheptanedioate + H2O <=> Acetate + LL-2,6-Diaminoheptanedioate (R02733, EC 3.5.1.47). Catalysed by N-acetyldiaminopimelate deacetylase: dapL (BSUA_01546).
  (R,R)-Butane-2,3-diol <=> (R)-Acetoin. (R,R)-Butane-2,3-diol + NAD+ <=> (R)-Acetoin + NADH + H+ (R02946, EC 1.1.1.4). Catalysed by (R,R)-butanediol dehydrogenase / meso-butanediol dehydrogenase / diacetyl reductase: bdhA (BSUA_00691).
  (S)-3-Hydroxybutanoyl-CoA <=> Crotonoyl-CoA. (S)-3-Hydroxybutanoyl-CoA <=> Crotonoyl-CoA + H2O (R03026, EC 4.2.1.150). Catalysed by short-chain-enoyl-CoA hydratase: yngF (BSUA_01960).
  (S)-2-Methylbutanoyl-CoA <=> 2-Methylbut-2-enoyl-CoA. (S)-2-Methylbutanoyl-CoA + Acceptor <=> 2-Methylbut-2-enoyl-CoA + Reduced acceptor (R03172, EC 1.3.8.1). Catalysed by butyryl-CoA dehydrogenase: acdA.
  Links (S)-2-Methylbutanoyl-CoA and CoA. (S)-2-Methylbutanoyl-CoA + Enzyme N6-(dihydrolipoyl)lysine <=> CoA + [Dihydrolipoyllysine-residue (2-methylpropanoyl)transferase] S-(2-methylbutanoyl)dihydrolipoyllysine (R03174, EC 2.3.1.168). Catalysed by 2-oxoisovalerate dehydrogenase E2 component (dihydrolipoyl transacylase): bkdB (BSUA_02577).
  5-Phosphoribosylamine <=> 5'-Phosphoribosylglycinamide. ATP + 5-Phosphoribosylamine + Glycine <=> ADP + Orthophosphate + 5'-Phosphoribosylglycinamide (R04144, EC 6.3.4.13). Catalysed by phosphoribosylamine---glycine ligase: purD (BSUA_00722).
  5'-Phosphoribosylglycinamide <=> 5'-Phosphoribosyl-N-formylglycinamide. 10-Formyltetrahydrofolate + 5'-Phosphoribosylglycinamide <=> Tetrahydrofolate + 5'-Phosphoribosyl-N-formylglycinamide (R04325, EC 2.1.2.2). Catalysed by phosphoribosylglycinamide formyltransferase 1: purN (BSUA_00720).
  5'-Phosphoribosyl-N-formylglycinamide <=> 2-(Formamido)-N1-(5'-phosphoribosyl)acetamidine. ATP + 5'-Phosphoribosyl-N-formylglycinamide + L-Glutamine + H2O <=> ADP + Orthophosphate + 2-(Formamido)-N1-(5'-phosphoribosyl)acetamidine + L-Glutamate (R04463, EC 6.3.5.3). Catalysed by phosphoribosylformylglycinamidine synthase subunit PurS: purS (BSUA_00715); phosphoribosylformylglycinamidine synthase subunit PurQ / glutaminase: purQ; phosphoribosylformylglycinamidine synthase subunit PurL: purL (BSUA_00717).
  2-(Formamido)-N1-(5'-phosphoribosyl)acetamidine <=> Aminoimidazole ribotide. ATP + 2-(Formamido)-N1-(5'-phosphoribosyl)acetamidine <=> ADP + Orthophosphate + Aminoimidazole ribotide (R04208, EC 6.3.3.1). Catalysed by phosphoribosylformylglycinamidine cyclo-ligase: purM (BSUA_00719).
  Aminoimidazole ribotide <=> 5-Carboxyamino-1-(5-phospho-D-ribosyl)imidazole. ATP + Aminoimidazole ribotide + HCO3- <=> ADP + Orthophosphate + 5-Carboxyamino-1-(5-phospho-D-ribosyl)imidazole (R07404, EC 6.3.4.18). Catalysed by 5-(carboxyamino)imidazole ribonucleotide synthase: purK (BSUA_00712).
  5-Carboxyamino-1-(5-phospho-D-ribosyl)imidazole <=> 1-(5-Phospho-D-ribosyl)-5-amino-4-imidazolecarboxylate (R07405, EC 5.4.99.18). Catalysed by 5-(carboxyamino)imidazole ribonucleotide mutase: purE (BSUA_00711).
  1-(5-Phospho-D-ribosyl)-5-amino-4-imidazolecarboxylate <=> 1-(5'-Phosphoribosyl)-5-amino-4-(N-succinocarboxamide)-imidazole. ATP + 1-(5-Phospho-D-ribosyl)-5-amino-4-imidazolecarboxylate + L-Aspartate <=> ADP + Orthophosphate + 1-(5'-Phosphoribosyl)-5-amino-4-(N-succinocarboxamide)-imidazole (R04591, EC 6.3.2.6). Catalysed by phosphoribosylaminoimidazole-succinocarboxamide synthase: purC (BSUA_00714).
  1-(5'-Phosphoribosyl)-5-amino-4-(N-succinocarboxamide)-imidazole <=> 1-(5'-Phosphoribosyl)-5-amino-4-imidazolecarboxamide. 1-(5'-Phosphoribosyl)-5-amino-4-(N-succinocarboxamide)-imidazole <=> Fumarate + 1-(5'-Phosphoribosyl)-5-amino-4-imidazolecarboxamide (R04559, EC 4.3.2.2). Catalysed by adenylosuccinate lyase: purB (BSUA_00713).
  1-(5'-Phosphoribosyl)-5-amino-4-imidazolecarboxamide <=> 1-(5'-Phosphoribosyl)-5-formamido-4-imidazolecarboxamide. 10-Formyltetrahydrofolate + 1-(5'-Phosphoribosyl)-5-amino-4-imidazolecarboxamide <=> Tetrahydrofolate + 1-(5'-Phosphoribosyl)-5-formamido-4-imidazolecarboxamide (R04560, EC 2.1.2.3). Catalysed by phosphoribosylaminoimidazolecarboxamide formyltransferase / IMP cyclohydrolase: purH.
  5'-Phosphoribosylglycinamide <=> 5'-Phosphoribosyl-N-formylglycinamide. Formate + ATP + 5'-Phosphoribosylglycinamide <=> ADP + Orthophosphate + 5'-Phosphoribosyl-N-formylglycinamide (R06974, EC 6.3.1.21). Catalysed by phosphoribosylglycinamide formyltransferase 2: purT (BSUA_00271).
  N6-Acetyl-LL-2,6-diaminoheptanedioate <=> N-Acetyl-L-2-amino-6-oxopimelate. N6-Acetyl-LL-2,6-diaminoheptanedioate + 2-Oxoglutarate <=> N-Acetyl-L-2-amino-6-oxopimelate + L-Glutamate (R04467, EC 2.6.1.-). Catalysed by aminotransferase: patA (BSUA_01525).
  2-Octaprenyl-6-methoxy-1,4-benzoquinone <=> 2-Octaprenyl-3-methyl-6-methoxy-1,4-benzoquinone. 2-Octaprenyl-6-methoxy-1,4-benzoquinone + S-Adenosyl-L-methionine <=> 2-Octaprenyl-3-methyl-6-methoxy-1,4-benzoquinone + S-Adenosyl-L-homocysteine (R04990). Catalysed by demethylmenaquinone methyltransferase / 2-methoxy-6-polyprenyl-1,4-benzoquinol methylase: menH.
  meso-2,3-Butanediol <=> (S)-Acetoin. meso-2,3-Butanediol + NAD+ <=> (S)-Acetoin + NADH + H+ (R10504, EC 1.1.1.-). Catalysed by (R,R)-butanediol dehydrogenase / meso-butanediol dehydrogenase / diacetyl reductase: bdhA.
  Links Sinigrin and Sinigrin-6-phosphate. Sinigrin + Protein N(pi)-phospho-L-histidine <=> Sinigrin-6-phosphate + Protein histidine (R13791, EC 2.7.1.-). Catalysed by beta-glucoside PTS system EIICBA component: bglP (BSUA_04168).
  UDP-glucose <=> D-Glucose 1-phosphate. UTP + D-Glucose 1-phosphate <=> Diphosphate + UDP-glucose (R00289, EC 2.7.7.9). Catalysed by UTP--glucose-1-phosphate uridylyltransferase: yngB (BSUA_01956), ytdA (BSUA_03275), gtaB (BSUA_03798), BSUA_03802.
  UDP-glucose <=> Amylose. UDP-glucose + Amylose <=> UDP + Amylose (R00292, EC 2.4.1.11). Catalysed by glycogen synthase: yqgM (BSUA_02668).
  D-Fructose <=> D-Fructose 6-phosphate. ATP + D-Fructose <=> ADP + D-Fructose 6-phosphate (R00760, EC 2.7.1.4). Catalysed by fructokinase: gmuE (BSUA_00644), ydjE (BSUA_00684).
  Sucrose <=> D-Fructose. Sucrose + H2O <=> D-Fructose + D-Glucose (R00801, EC 3.2.1.20, 3.2.1.26). Catalysed by alpha-glucosidase: yugT (BSUA_03345); beta-fructofuranosidase: sacA (BSUA_04040).
  (S)-3-Methyl-2-oxopentanoic acid + Enzyme N6-(lipoyl)lysine <=> [Dihydrolipoyllysine-residue (2-methylpropanoyl)transferase] S-(2-methylbutanoyl)dihydrolipoyllysine + CO2 (R04225, EC 1.2.4.4). Catalysed by 2-oxoisovalerate dehydrogenase E1 component subunit alpha: bkdAA (BSUA_02579); 2-oxoisovalerate dehydrogenase E1 component subunit beta: bkdAB (BSUA_02578).
  Prephytoene diphosphate <=> all-trans-Phytoene + Diphosphate (R07270, EC 2.5.1.32). Catalysed by 15-cis-phytoene synthase: yisP.
  Enzyme N6-(dihydrolipoyl)lysine + NAD+ <=> Enzyme N6-(lipoyl)lysine + NADH + H+ (R07618, EC 1.8.1.4). Catalysed by dihydrolipoyl dehydrogenase: acoL, pdhD, lpdV.
  Sinigrin-6-phosphate + H2O <=> Allyl isothiocyanate + Sulfate + D-Glucose 6-phosphate (R13792, EC 3.2.1.86). Catalysed by 6-phospho-beta-glucosidase: bglC (BSUA_00391), gmuD (BSUA_00642), bglH (BSUA_04167), bglA (BSUA_04254).

[Other genes on the map]
  nosA (BSUA_00838): nitric-oxide synthase [K00491; EC 1.14.14.47]
  plsX (BSUA_01720): glycerol-3-phosphate acyltransferase PlsX [K03621; EC 2.3.1.274]
  lytD (BSUA_03811): exported N-acetylglucosaminidase (major autolysin) (CWBP90) [K23989; EC 3.2.1.96]

[Modules complete in this genome]
  Valine/isoleucine biosynthesis, pyruvate => valine / 2-oxobutanoate => isoleucine (M00019)
  Cysteine biosynthesis, serine => cysteine (M00021)
  Shikimate pathway, phosphoenolpyruvate + erythrose-4P => chorismate (M00022)
  Riboflavin biosynthesis, plants and bacteria, GTP => riboflavin/FMN/FAD (M00125)
  C10-C20 isoprenoid biosynthesis, bacteria (M00364)
  Histidine biosynthesis, PRPP => histidine (M00026)
  Menaquinone biosynthesis, chorismate (+ polyprenyl-PP) => menaquinol (M00116)
  Pantothenate biosynthesis, valine/L-aspartate => pantothenate (M00119)
  Threonine biosynthesis, aspartate => homoserine => threonine (M00018)
  C5 isoprenoid biosynthesis, non-mevalonate pathway (M00096)
  Leucine biosynthesis, 2-oxoisovalerate => 2-oxoisocaproate (M00432)
  Siroheme biosynthesis, glutamyl-tRNA => siroheme (M00846)
  dTDP-L-Rha biosynthesis, Glc-1P => dTDP-L-Rha (M00793)
  Kanosamine biosynthesis, glucose-6P => kanosamine (M00877)
  Bacilysin biosynthesis, prephenate => bacilysin (M00787)

[Related pathways]
  Glycolysis / Gluconeogenesis; Citrate cycle (TCA cycle); Pentose phosphate pathway; Ascorbate and aldarate metabolism; Ubiquinone and other terpenoid-quinone biosynthesis; Arginine biosynthesis; Purine metabolism; Alanine, aspartate and glutamate metabolism; Glycine, serine and threonine metabolism; Monobactam biosynthesis; Cysteine and methionine metabolism; Valine, leucine and isoleucine degradation; Valine, leucine and isoleucine biosynthesis; Lysine biosynthesis; Penicillin and cephalosporin biosynthesis; Carbapenem biosynthesis; Histidine metabolism; Tryptophan metabolism; Phenylalanine, tyrosine and tryptophan biosynthesis; Novobiocin biosynthesis; Cyanoamino acid metabolism; Starch and sucrose metabolism; Streptomycin biosynthesis; Polyketide sugar unit biosynthesis; Acarbose and validamycin biosynthesis; Glycerophospholipid metabolism; alpha-Linolenic acid metabolism; Glyoxylate and dicarboxylate metabolism; Butanoate metabolism; Riboflavin metabolism; Pantothenate and CoA biosynthesis; Porphyrin metabolism; Terpenoid backbone biosynthesis; Carotenoid biosynthesis; Biosynthesis of various antibiotics; Biosynthesis of various plant secondary metabolites; Biosynthesis of siderophore group nonribosomal peptides
